One subsystem of Lactobacillus plantarum strain Nizo2260 (Tjmoutinho/Lactobacillus), a genome-scale metabolic model of Lactiplantibacillus plantarum: 21 reactions and 29 genes.
The model file names no subsystems; reactions are grouped by the subsystem or pathway that their identifiers have in BiGG, VMH, KEGG or MetaCyc, so a group may be only a fragment of its pathway.

- ATP + L-Aspartate ⇌ ADP + 4-Phospho-L-aspartate in the cytosol. ATP:L-aspartate 4-phosphotransferase (EC 2.7.2.4), encoded by (1590_._235_._peg_._1013 or 1590_._235_._peg_._3197) or 1590_._235_._peg_._2928.
- NADPH + H+ + 4-Phospho-L-aspartate → NADP + Phosphate + L-Aspartate4-semialdehyde in the cytosol. L-Aspartate-4-semialdehyde:NADP+ oxidoreductase (phosphorylating) (EC 1.2.1.11), encoded by 1590_._235_._peg_._2310 or 1590_._235_._peg_._2310.
- NAD + L-Homoserine ⇌ NADH + H+ + L-Aspartate4-semialdehyde in the cytosol. L-Homoserine:NAD+ oxidoreductase (EC 1.1.1.3), encoded by (1590_._235_._peg_._2283 or 1590_._235_._peg_._2731) or (1590_._235_._peg_._2283 or 1590_._235_._peg_._2731).
- NADP + L-Homoserine ⇌ NADPH + H+ + L-Aspartate4-semialdehyde in the cytosol. L-Homoserine:NADP+ oxidoreductase (EC 1.1.1.3), encoded by (1590_._235_._peg_._2283 or 1590_._235_._peg_._2731) or (1590_._235_._peg_._2283 or 1590_._235_._peg_._2731).
- ATP + Glycerate ⇌ ADP + H+ + 3-Phosphoglycerate in the cytosol. ATP:(R)-glycerate 3-phosphotransferase (EC 2.7.1.31), encoded by 1590_._235_._peg_._1128.
- NAD + 3-Phosphoglycerate ⇌ NADH + H+ + 3-Phosphonooxypyruvate in the cytosol. 3-Phospho-D-glycerate:NAD+ 2-oxidoreductase (EC 1.1.1.95), encoded by 1590_._235_._peg_._1881 or 1590_._235_._peg_._2492.
- 2-Oxoglutarate + phosphoserine ⇌ L-Glutamate + 3-Phosphonooxypyruvate in the cytosol. 3-Phosphoserine:2-oxoglutarate aminotransferase (EC 2.6.1.52), encoded by 1590_._235_._peg_._1882.
- NADP + Glycerate ⇌ NADPH + H+ + Hydroxypyruvate in the cytosol. D-Glycerate:NADP+ 2-oxidoreductase (EC 1.1.1.79, 1.1.1.81), encoded by 1590_._235_._peg_._2868 or 1590_._235_._peg_._2868.
- NAD + Glycerate ⇌ NADH + H+ + Hydroxypyruvate in the cytosol. D-Glycerate:NAD+ 2-oxidoreductase (EC 1.1.1.26, 1.1.1.29, 1.1.1.81), encoded by 1590_._235_._peg_._2868 or 1590_._235_._peg_._2868 or 1590_._235_._peg_._2868.
- ATP + L-Homoserine ⇌ ADP + H+ + O-Phospho-L-homoserine in the cytosol. ATP:L-homoserine O-phosphotransferase (EC 2.7.1.39), encoded by 1590_._235_._peg_._2732.
- H2O + O-Phospho-L-homoserine → Phosphate + L-Threonine in the cytosol. O-phospho-L-homoserine phosphate-lyase (adding water;L-threonine-forming) (EC 4.2.3.1, 4.2.99.2), encoded by 1590_._235_._peg_._2464.
- Glycine + L-Arginine ⇌ Ornithine + Glycocyamine in the cytosol. L-Arginine:glycine amidinotransferase (EC 2.1.4.1), encoded by 1590_._235_._peg_._2334 or 1590_._235_._peg_._2561.
- NADP + Choline ⇌ NADPH + H+ + Betaine aldehyde in the cytosol. rxn12191 (EC 1.1.1.-, 1.1.1.1), encoded by 1590_._235_._peg_._1314 or 1590_._235_._peg_._134 or 1590_._235_._peg_._1472 or 1590_._235_._peg_._1660 or 1590_._235_._peg_._1992.
- NAD + Choline ⇌ NADH + H+ + Betaine aldehyde in the cytosol. choline dehydrogenase (EC 1.1.1.1), encoded by 1590_._235_._peg_._1314 or 1590_._235_._peg_._134 or 1590_._235_._peg_._1472 or 1590_._235_._peg_._1660 or 1590_._235_._peg_._1992.
- H2O + Cystathionine → NH3 + L-Cysteine + 2-Oxobutyrate in the cytosol. L-cystathionine cysteine-lyase (deaminating; 2-oxobutanoate-forming) (EC 4.4.1.1), encoded by 1590_._235_._peg_._1926.
- L-Serine + H+ + H2S ⇌ H2O + L-Cysteine in the cytosol. L-serine hydro-lyase (adding hydrogen sulfide, L-cysteine-forming) (EC 4.2.1.22), encoded by 1590_._235_._peg_._1927.
- D-Serine → NH3 + Pyruvate in the cytosol. D-serine ammonia-lyase (EC 4.3.1.18), encoded by 1590_._235_._peg_._2480.
- L-Serine → NH3 + Pyruvate in the cytosol. L-serine ammonia-lyase (EC 4.2.1.13, 4.3.1.17, 4.3.1.19), encoded by 1590_._235_._peg_._2952 and 1590_._235_._peg_._2953.
- H2O + Glycine + 5-10-Methylenetetrahydrofolate ⇌ L-Serine + Tetrahydrofolate in the cytosol. 5,10-Methylenetetrahydrofolate:glycine hydroxymethyltransferase (EC 2.1.2.1), encoded by 1590_._235_._peg_._694.
- L-Serine + Indoleglycerol phosphate → H2O + L-Tryptophan + Glyceraldehyde3-phosphate in the cytosol. L-serine hydro-lyase [adding 1-C-(indol-3-yl)glycerol 3-phosphate; L-tryptophan and glyceraldehyde-3-phosphate-forming] (EC 4.2.1.20), encoded by 1590_._235_._peg_._140 and 1590_._235_._peg_._141.
- Tetrahydrofolate + S-Aminomethyldihydrolipoylprotein → NH3 + 5-10-Methylenetetrahydrofolate + Dihydrolipolprotein in the cytosol. S-aminomethyldihydrolipoylprotein:(6S)-tetrahydrofolate aminomethyltransferase (ammonia-forming) (EC 2.1.2.10), encoded by 1590_._235_._peg_._2430.

Subsystem: Glycine, serine and threonine metabolism